modelJoint_HS_ALL_c400 (opencobra/cobratoolbox): Nucleotide Metabolism
Organism: Bacteroides thetaiotaomicron VPI-5482
5 reactions and 1 gene.

- 1.37 LPh2o + 1.37 LPatp + 0.28 LPdatp + 0.22 LPdctp + 0.22 LPdgtp + 0.28 LPdttp => 1.37 LPh + 1.37 LPadp + 1.37 LPpi + LPppi + 0.01 LPDNA_LPL in the cytosol. DNA synthesis LPL specific, no gene assigned.
- LPh2o + LPdutp => LPh + LPppi + LPdump in the cytosol. dUTP diphosphatase, encoded by lp_0604.
- LP2dr1p <=> LP2dr5p in the cytosol. phosphopentomutase deoxyribose, no gene assigned.
- 0.4 LPh2o + 0.66 LPatp + 0.32 LPgtp + 0.2 LPctp + 0.22 LPutp => 0.4 LPh + 0.4 LPadp + 0.4 LPpi + LPppi + 0.01 LPRNA_LPL in the cytosol. RNA synthesis Lplantarum specific, no gene assigned.
- KPh [compartment p] + KPthym [cytosol] => KPh [cytosol] + KPthym [compartment p]. thymine transport out via proton antiport (periplasm), no gene assigned.